One subsystem of model_acaldus_new (ruirnunes/MicrobialCommunity), a genome-scale metabolic model of an organism or community that the file does not name: 14 reactions and 13 genes.

- H2O + D-glycero-beta-D-manno-Heptose 1,7-bisphosphate <-> D-glycero-beta-D-manno-Heptose 1-phosphate + Orthophosphate in the inside. D-glycero-beta-D-manno-Heptose 1,7-bisphosphate + H2O <=> D-glycero-beta-D-manno-Heptose 1-phosphate + Orthophosphate (EC 3.1.3.82), encoded by AEK59038.
- Sedoheptulose 7-phosphate <-> D-glycero-beta-D-manno-Heptose 7-phosphate in the inside. Sedoheptulose 7-phosphate <=> D-glycero-beta-D-manno-Heptose 7-phosphate (EC 5.3.1.28), encoded by AEK59410.
- ADP-D-glycero-beta-D-manno-heptose <-> ADP-L-glycero-beta-D-manno-heptose in the inside. ADP-D-glycero-beta-D-manno-heptose <=> ADP-L-glycero-beta-D-manno-heptose (EC 5.1.3.20), encoded by AEK58295.
- Sedoheptulose 7-phosphate <-> D-glycero-alpha-D-manno-Heptose 7-phosphate in the inside. Sedoheptulose 7-phosphate <=> D-glycero-alpha-D-manno-Heptose 7-phosphate (EC 5.3.1.28), encoded by AEK59410.
- UDP-N-acetyl-alpha-D-glucosamine + (3R)-3-Hydroxytetradecanoyl-[acyl-carrier protein] <-> Acyl-carrier protein + UDP-3-O-(3-hydroxytetradecanoyl)-N-acetylglucosamine in the inside. (3R)-3-Hydroxytetradecanoyl-[acyl-carrier protein] + UDP-N-acetyl-alpha-D-glucosamine <=> Acyl-carrier protein + UDP-3-O-(3-hydroxytetradecanoyl)-N-acetylglucosamine (EC 2.3.1.129), encoded by AEK57502.
- Hexadecenoyl-[acyl-carrier protein] + KDO2-lipid IVA <-> Acyl-carrier protein + (9Z)-Hexadec-9-enoyl-KDO2-lipid IV(A) in the inside. Hexadecenoyl-[acyl-carrier protein] + KDO2-lipid IVA <=> (9Z)-Hexadec-9-enoyl-KDO2-lipid IV(A) + Acyl-carrier protein (EC 2.3.1.242), encoded by AEK59473.
- H2O + UDP-3-O-(3-hydroxytetradecanoyl)-N-acetylglucosamine <-> Acetate + UDP-3-O-(3-hydroxytetradecanoyl)-D-glucosamine in the inside. UDP-3-O-(3-hydroxytetradecanoyl)-N-acetylglucosamine + H2O <=> UDP-3-O-(3-hydroxytetradecanoyl)-D-glucosamine + Acetate (EC 3.5.1.108), encoded by AEK59293.
- 3-Deoxy-D-manno-octulosonate 8-phosphate + Orthophosphate <-> Phosphoenolpyruvate + H2O + D-Arabinose 5-phosphate in the inside. 3-Deoxy-D-manno-octulosonate 8-phosphate + Orthophosphate <=> Phosphoenolpyruvate + D-Arabinose 5-phosphate + H2O (EC 2.5.1.55), encoded by AEK58476.
- D-Arabinose 5-phosphate <-> D-Ribulose 5-phosphate in the inside. D-Arabinose 5-phosphate <=> D-Ribulose 5-phosphate (EC 5.3.1.13), encoded by AEK57018.
- H2O + UDP-2,3-bis(3-hydroxytetradecanoyl)glucosamine <-> Lipid X + UMP in the inside. UDP-2,3-bis(3-hydroxytetradecanoyl)glucosamine + H2O <=> UMP + Lipid X (EC 3.6.1.54), encoded by AEK59097.
- UDP-2,3-bis(3-hydroxytetradecanoyl)glucosamine + Lipid X <-> Lipid A disaccharide + UDP in the inside. UDP-2,3-bis(3-hydroxytetradecanoyl)glucosamine + Lipid X <=> UDP + Lipid A disaccharide (EC 2.4.1.182), encoded by AEK57505.
- ATP + Lipid A disaccharide <-> ADP + 2,3,2'3'-Tetrakis(3-hydroxytetradecanoyl)-D-glucosaminyl-1,6-beta-D-glucosamine 1,4'-bisphosphate in the inside. ATP + Lipid A disaccharide <=> ADP + 2,3,2'3'-Tetrakis(3-hydroxytetradecanoyl)-D-glucosaminyl-1,6-beta-D-glucosamine 1,4'-bisphosphate (EC 2.7.1.130), encoded by AEK56975.
- H2O + 3-Deoxy-D-manno-octulosonate 8-phosphate <-> 3-Deoxy-D-manno-octulosonate + Orthophosphate in the inside. 3-Deoxy-D-manno-octulosonate 8-phosphate + H2O <=> 3-Deoxy-D-manno-octulosonate + Orthophosphate (EC 3.1.3.45), encoded by AEK57019.
- 3-Deoxy-D-manno-octulosonate + CTP <-> Diphosphate + CMP-3-deoxy-D-manno-octulosonate in the inside. CTP + 3-Deoxy-D-manno-octulosonate <=> Diphosphate + CMP-3-deoxy-D-manno-octulosonate (EC 2.7.7.38), encoded by AEK56977.

Subsystem: Lipopolysaccharide biosynthesis